One subsystem of AGORA2 Bacillus cereus BAG3O 1, a genome-scale metabolic model of Bacillus cereus BAG3O 1, version 2.01: 14 reactions and 26 genes.

- Acetoacetyl-CoA + Acetate ⇌ Acetoacetate + Acetyl-CoA in the cytosol. Acetyl-CoA:acetoacetyl-CoA transferase, reversible (EC 2.8.3.8), encoded by KQ1_RS11160 and KQ1_RS11165.
- (R)-3-hydroxybutyrate + NAD+ ⇌ Acetoacetate + H+ + NADH in the cytosol. (R)-3-Hydroxybutanoate:NAD+ oxidoreductase (EC 1.1.1.30), encoded by KQ1_RS20180 or WP_016135287.1.
- (R)-Acetoin + CoA + NAD+ ⇌ Acetaldehyde + Acetyl-CoA + H+ + NADH in the cytosol. acetoin dehydrogenase complex (EC 2.3.1.190), encoded by KQ1_RS13390 and KQ1_RS13395 and KQ1_RS13400 and KQ1_RS13405.
- Acetate + Butanoyl-CoA ⇌ Acetyl-CoA + Butyrate in the cytosol. Acetyl-CoA:butyrate-CoA transferase, reversible (EC 2.8.3.8), encoded by KQ1_RS11160 and KQ1_RS11165.
- ATP + Butyrate ⇌ ADP + Butanoyl phosphate in the cytosol. Butyrate kinase, reversible (EC 2.7.2.7), encoded by WP_000115778.1 or KQ1_RS20855.
- (S)-2-Acetolactate + H+ → (R)-Acetoin + CO2 in the cytosol. acetolactate decarboxylase (EC 4.1.1.5), encoded by KQ1_RS04110 or WP_000215036.1.
- R R 2 3 Butanediol + NAD+ ⇌ (R)-Acetoin + H+ + NADH in the cytosol. R R butanediol dehydrogenase (EC 1.1.1.4), encoded by KQ1_RS03155.
- Hydroxymethylglutaryl-CoA → Acetoacetate + Acetyl-CoA in the cytosol. Hydroxymethylglutaryl-CoA lyase (EC 4.1.3.4), encoded by WP_016087805.1 or KQ1_RS12235.
- Acetoacetyl-CoA + H+ + NADPH → (S)-3-hydroxybutanoyl-CoA(4-) + NADP+ in the cytosol. acetoacetyl-CoA reductase reversible, encoded by (WP_000538860.1 or KQ1_RS28710) or (KQ1_RS28710 or WP_000538860.1).
- (S,S)-2,3-Butanediol + NAD+ ⇌ (S)-Acetoin + H+ + NADH in the cytosol. (S,S)-Butane-2,3-diol:NAD+ oxidoreductase (EC 1.1.1.76), encoded by KQ1_RS03155.
- H2O + NAD+ + Succinic semialdehyde ⇌ 2 H+ + NADH + Succinate in the cytosol. succinate-semialdehyde dehydrogenase (NAD), reversible (EC 1.2.1.16, 1.2.1.24), encoded by WP_016135863.1 or WP_016134425.1.
- H2O + NADP+ + Succinic semialdehyde ⇌ 2 H+ + NADPH + Succinate in the cytosol. succinate-semialdehyde dehydrogenase (NADP), reversible (EC 1.2.1.16), encoded by WP_016134393.1.
- crotonoyl-CoA(4-) + H+ + NADH ⇌ Butanoyl-CoA + NAD+ in the cytosol. acyl-CoA dehydrogenase (butanoyl-CoA) (EC 1.3.8.1), encoded by WP_016085456.1 or KQ1_RS28700 or KQ1_RS11395 or KQ1_RS28705 or KQ1_RS27135.
- Butanoyl-CoA + FAD → crotonoyl-CoA(4-) + FADH2 in the cytosol. acyl-CoA dehydrogenase (butanoyl-CoA), encoded by KQ1_RS12220.

Subsystem: Butanoate metabolism